LF_bin_15_pep (JianfengLiu1/Biohydrogen_GEMs_iMeta): Central Metabolism
Organism: an organism or community that the file does not name
5 reactions and 8 genes.
The model file names no subsystems; reactions are grouped by the subsystem or pathway that their identifiers have in BiGG, VMH, KEGG or MetaCyc, so a group may be only a fragment of its pathway.

reaction | equation | compartment | EC | gene rule | PMID
13PPDH: 1,3-propanediol dehydrogenase | 3-Hydroxypropanal + H+ + Nicotinamide adenine dinucleotide - reduced ⇌ 1,3-Propanediol + Nicotinamide adenine dinucleotide | cytosol | 1.1.1.202 | LF_bin_15_GM000372 or LF_bin_15_GM000569 | -
IBTMr: Isobutyryl-CoA mutase | Butanoyl-CoA ⇌ Isobutyryl-CoA | cytosol | 5.4.99.13 | LF_bin_15_GM001060 and LF_bin_15_GM001061 | -
OCOAT1: 3-oxoacid CoA-transferase (Succinyl-CoA: acetoacetate) | Acetoacetate + Succinyl-CoA ⇌ Acetoacetyl-CoA + Succinate | cytosol | 2.8.3.5 | LF_bin_15_GM001939 | -
FRD2rpp: Fumarate reductase / succinate dehydrogenase (irreversible) (periplasmic, membrane potential dissipating) | 2 H+ [periplasm] + Menaquinone 8 [cytosol] + Succinate [cytosol] → Fumarate [cytosol] + 2 H+ [cytosol] + Menaquinol 8 [cytosol] | several | - | LF_bin_15_GM002085 and LF_bin_15_GM002086 | -
PPDK: Pyruvate,phosphate dikinase. | ATP + Phosphate + Pyruvate → AMP + H+ + Phosphoenolpyruvate + Diphosphate | cytosol | 2.7.9.1 | LF_bin_15_GM000432 | -